bin40.mdl (vicru93/Community-scale-metabolic-modelling-in-AD): superpathway of chorismate metabolism
Organism: an organism or community that the file does not name
3 reactions.
The model file names no subsystems; reactions are grouped by the subsystem or pathway that their identifiers have in BiGG, VMH, KEGG or MetaCyc, so a group may be only a fragment of its pathway.

1. 1,4-dihydroxy-2-naphthoate octaprenyltransferase (rxn08333_c0), EC 2.5.1.74
   1-4-Dihydroxy-2-naphthoate + Farnesylfarnesylgeraniol => CO2 + PPi + 2-Demethylmenaquinol 8  (cytosol)

2. 5-demethylubiquinone-8 methyltransferase (rxn08353_c0), EC 2.1.1.64
   2-Octaprenyl-3-methyl-5-hydroxy-6-methoxy-1,4-benzoquinol + S-Adenosyl-L-methionine => S-Adenosyl-homocysteine + H+ + Ubiquinol-8  (cytosol)

3. 2-Octaprenyl-6-methoxy-benzoquinol methylase (rxn09039_c0), EC 2.1.1.201
   S-Adenosyl-L-methionine + 2-Octaprenyl-6-methoxy-1,4-benzoquinol => S-Adenosyl-homocysteine + H+ + 2-Octaprenyl3-methyl-6-methoxy- 1,4-benzoquinol  (cytosol)